Pathway: Carbon fixation pathways in prokaryotes - Corynebacterium diphtheriae HC01
KEGG pathway cdt00720
Organism: Corynebacterium diphtheriae HC01 (Prokaryotes > Bacteria > Actinomycetota > Corynebacterium)
Projected from a reference pathway through KEGG orthologs, so not all of it need apply to this organism.
Class: Metabolism > Energy metabolism

[Phosphate acetyltransferase-acetate kinase pathway, acetyl-CoA => acetate (module M00579, complete in this genome)]
1. Acetyl-CoA <=> Acetyl phosphate. Acetyl-CoA + Orthophosphate <=> CoA + Acetyl phosphate (R00230, EC 2.3.1.8). Catalysed by phosphate acetyltransferase: pta (CDHC01_1951).
2. Acetyl phosphate <=> Acetate. ATP + Acetate <=> ADP + Acetyl phosphate (R00315, EC 2.7.2.1). Catalysed by acetate kinase: ackA (CDHC01_1950).

[Reductive citrate cycle (Arnon-Buchanan cycle) (module M00173, partly present)]
1. Acetyl-CoA => Pyruvate. Reaction R01196 or R10866. No gene is listed for this step.
2. Pyruvate => Phosphoenolpyruvate. Reaction R00199 or R00206. No gene is listed for this step.
3. Phosphoenolpyruvate => Oxaloacetate. Orthophosphate + Oxaloacetate <=> H2O + Phosphoenolpyruvate + CO2 (R00345, EC 4.1.1.31). Catalysed by phosphoenolpyruvate carboxylase: ppc (CDHC01_1033).
- Alternative to steps 2-3: Pyruvate => Oxaloacetate. ATP + Pyruvate + HCO3- <=> ADP + Orthophosphate + Oxaloacetate (R00344, EC 6.4.1.1). Catalysed by pyruvate carboxylase: pyc (CDHC01_0586).
4. Oxaloacetate => (S)-Malate. (S)-Malate + NAD+ <=> Oxaloacetate + NADH + H+ (R00342, EC 1.1.1.37). Catalysed by malate dehydrogenase: mdh (CDHC01_1721).
5. (S)-Malate <=> Fumarate. (S)-Malate <=> Fumarate + H2O (R01082, EC 4.2.1.2). Catalysed by fumarate hydratase, class II: fum (CDHC01_0844).
6. Fumarate <=> Succinate. Quinone + Succinate <=> Hydroquinone + Fumarate (R02164, EC 1.3.5.1). Catalysed by succinate dehydrogenase flavoprotein subunit: sdhA (CDHC01_0311); succinate dehydrogenase iron-sulfur subunit: sdhC (CDHC01_0312); succinate dehydrogenase cytochrome b subunit: sdhB (CDHC01_0310).
7. Succinate => Succinyl-CoA. Reaction R00405. No gene is listed for this step.
8. Succinyl-CoA => 2-Oxoglutarate. Reaction R01197. No gene is listed for this step.
9. 2-Oxoglutarate => Isocitrate. Isocitrate + NADP+ <=> 2-Oxoglutarate + CO2 + NADPH + H+ (R00267, EC 1.1.1.42). Catalysed by isocitrate dehydrogenase: icd (CDHC01_0570).
10. Isocitrate => cis-Aconitate. Isocitrate <=> cis-Aconitate + H2O (R01900, EC 4.2.1.3). Catalysed by aconitate hydratase A / 2-methylisocitrate dehydratase: acn (CDHC01_1212).
11. cis-Aconitate => Citrate. Citrate <=> cis-Aconitate + H2O (R01325, EC 4.2.1.3). Catalysed by aconitate hydratase A / 2-methylisocitrate dehydratase: acn.
12. Citrate => (3S)-Citryl-CoA. Reaction R01322. No gene is listed for this step.
13. (3S)-Citryl-CoA => Oxaloacetate + Acetyl-CoA. Reaction R00354. No gene is listed for this step.

[Further reactions]
- (S)-Methylmalonyl-CoA => (R)-Methylmalonyl-CoA. (R)-Methylmalonyl-CoA <=> (S)-Methylmalonyl-CoA (R02765, EC 5.1.99.1). Catalysed by methylmalonyl-CoA/ethylmalonyl-CoA epimerase: CDHC01_0965.
- (R)-Methylmalonyl-CoA <=> Succinyl-CoA (R00833, EC 5.4.99.2). Catalysed by methylmalonyl-CoA mutase: sbm (CDHC01_1201), CDHC01_1202.
- Formate + Tetrahydrofolate => 10-Formyltetrahydrofolate. Tetrahydrofolate + Formate + ATP <=> ADP + Orthophosphate + 10-Formyltetrahydrofolate (R00943, EC 6.3.4.3). Catalysed by formate--tetrahydrofolate ligase: fhs (CDHC01_1182).
- 10-Formyltetrahydrofolate => 5,10-Methenyltetrahydrofolate. 5,10-Methenyltetrahydrofolate + H2O <=> 10-Formyltetrahydrofolate + H+ (R01655, EC 3.5.4.9). Catalysed by methylenetetrahydrofolate dehydrogenase (NADP+) / methenyltetrahydrofolate cyclohydrolase: folD (CDHC01_0558).
- 5,10-Methenyltetrahydrofolate => 5,10-Methylenetetrahydrofolate. 5,10-Methylenetetrahydrofolate + NADP+ <=> 5,10-Methenyltetrahydrofolate + NADPH (R01220, EC 1.5.1.5). Catalysed by methylenetetrahydrofolate dehydrogenase (NADP+) / methenyltetrahydrofolate cyclohydrolase: folD.
- 5,10-Methylenetetrahydrofolate => 5-Methyltetrahydrofolate. 5-Methyltetrahydrofolate + NAD+ <=> 5,10-Methylenetetrahydrofolate + NADH + H+ (R07168, EC 1.5.1.54). Catalysed by methylenetetrahydrofolate reductase (NADH): metF (CDHC01_1548).

[Modules complete in this genome]
- Phosphate acetyltransferase-acetate kinase pathway, acetyl-CoA => acetate (M00579)
